Cardiolipin Biosynthesis CL(10:0/18:0/18:0/18:0) (SMP0178591, PW180283)

Organism: Homo sapiens
Category: Metabolic

Description:
Cardiolipin (CL) is an important component of the inner mitochondrial membrane where it constitutes about 20% of the total lipid composition. It is essential for the optimal function of numerous enzymes that are involved in mitochondrial energy metabolism (Wikipedia). Cardiolipin biosynthesis occurs mainly in the mitochondria, but there also exists an alternative synthesis route for CDP-diacylglycerol that takes place in the endoplasmic reticulum. This second route may supplement this pathway. All membrane-localized enzymes are coloured dark green in the image. First, dihydroxyacetone phosphate (or glycerone phosphate) from glycolysis is used by the cytosolic enzyme glycerol-3-phosphate dehydrogenase [NAD(+)] to synthesize sn-glycerol 3-phosphate. Second, the mitochondrial outer membrane enzyme glycerol-3-phosphate acyltransferase esterifies an acyl-group to the sn-1 position of sn-glycerol 3-phosphate to form 1-acyl-sn-glycerol 3-phosphate (lysophosphatidic acid or LPA). Third, the enzyme 1-acyl-sn-glycerol-3-phosphate acyltransferase converts LPA into phosphatidic acid (PA or 1,2-diacyl-sn-glycerol 3-phosphate) by esterifying an acyl-group to the sn-2 position of the glycerol backbone. PA is then transferred to the inner mitochondrial membrane to continue cardiolipin synthesis. Fourth, magnesium-dependent phosphatidate cytidylyltransferase catalyzes the conversion of PA into CDP-diacylglycerol. Fifth, CDP-diacylglycerol--glycerol-3-phosphate 3-phosphatidyltransferase synthesizes phosphatidylglycerophosphate (PGP). Sixth, phosphatidylglycerophosphatase and protein-tyrosine phosphatase dephosphorylates PGP to form phosphatidylglycerol (PG). Last, cardiolipin synthase catalyzes the synthesis of cardiolipin by transferring a phosphatidyl group from a second CDP-diacylglycerol to PG. It requires a divalent metal cation cofactor.

Reactions among these elements:
1. Dihydroxyacetone phosphate + NADH => Glycerol 3-phosphate + NAD; catalysed by Glycerol-3-phosphate dehydrogenase [NAD(+)], cytoplasmic (GPD1)
2. Decanoyl-CoA + Glycerol 3-phosphate => Coenzyme A + LysoPA(10:0/0:0); catalysed by Glycerol-3-phosphate acyltransferase (GPAM), glycerol-3-phosphate acyltransferase
3. LysoPA(10:0/0:0) + Stearoyl-CoA => Coenzyme A + PA(10:0/18:0); catalysed by 1-Acyl-sn-glycerol-3-phosphate acyltransferase epsilon

Proteins:
Glycerol-3-phosphate dehydrogenase [NAD(+)], cytoplasmic (GPD1, P21695); 1-Acyl-sn-glycerol-3-phosphate acyltransferase epsilon (AGPAT5, Q9NUQ2); Phosphatidate cytidylyltransferase 2 (CDS2, O95674); CDP-diacylglycerol--glycerol-3-phosphate 3-phosphatidyltransferase, mitochondrial (PGS1, Q32NB8); Phosphatidylglycerophosphatase and protein-tyrosine phosphatase 1 (PTPMT1, Q8WUK0); Cardiolipin synthase (CRLS1, Q9UJA2); Glycerol-3-phosphate acyltransferase

Genes in the diagram:
GPAM

Metabolites:
CDP-DG(10:0/18:0); CDP-DG(18:0/18:0); CL(10:0/18:0/18:0/18:0); Coenzyme A; Cytidine monophosphate; Cytidine triphosphate; Decanoyl-CoA; Dihydroxyacetone phosphate; Glycerol 3-phosphate; Hydrogen Ion; LysoPA(10:0/0:0); NAD; NADH; PA(10:0/18:0); PG(16:0/16:0); PGP(10:0/18:0); Phosphate; Pyrophosphate; Stearoyl-CoA; Water

References:
PMID 16678169, PMID 21173190, PMID 22409430, PMID 18238778, PMID 16460752, PMID 24549054, PMID 7772607, PMID 14702039, PMID 17974005